Pathway: Microbial metabolism in diverse environments - Verminephrobacter eiseniae (part 3 of 3)
KEGG pathway vei01120
Organism: Verminephrobacter eiseniae (Prokaryotes > Bacteria > Betaproteobacteria > Verminephrobacter)
Genes are placed on KEGG's reference pathway by orthology. The organism may not use every step.

[Further reactions]
  2,4,6/3,5-Pentahydroxycyclohexanone <=> 3D-3,5/4-Trihydroxycyclohexane-1,2-dione. 2,4,6/3,5-Pentahydroxycyclohexanone <=> 3D-3,5/4-Trihydroxycyclohexane-1,2-dione + H2O (R02782, EC 4.2.1.44). Catalysed by inosose dehydratase: Veis_0043, Veis_0067.
  3D-3,5/4-Trihydroxycyclohexane-1,2-dione <=> 5-Deoxy-D-glucuronate. 3D-3,5/4-Trihydroxycyclohexane-1,2-dione + H2O <=> 5-Deoxy-D-glucuronate (R08603, EC 3.7.1.22). Catalysed by 3D-(3,5/4)-trihydroxycyclohexane-1,2-dione acylhydrolase (decyclizing): Veis_0066.
  5-Deoxy-D-glucuronate <=> 2-Deoxy-5-keto-D-gluconic acid (R08503, EC 5.3.1.30). Catalysed by 5-deoxy-glucuronate isomerase: Veis_0068.
  2-Deoxy-5-keto-D-gluconic acid <=> 2-Deoxy-5-keto-D-gluconic acid 6-phosphate. 2-Deoxy-5-keto-D-gluconic acid + ATP <=> 2-Deoxy-5-keto-D-gluconic acid 6-phosphate + ADP (R05661, EC 2.7.1.92). Catalysed by 5-dehydro-2-deoxygluconokinase: Veis_0065.
  Pyridoxamine <=> Pyridoxal. Pyridoxamine + H2O + Oxygen <=> Pyridoxal + Ammonia + Hydrogen peroxide (R01710, EC 1.4.3.5). Catalysed by pyridoxamine 5'-phosphate oxidase: Veis_2564.
  Pyridoxine <=> Pyridoxal. Pyridoxine + Oxygen <=> Pyridoxal + Hydrogen peroxide (R01711, EC 1.4.3.5). Catalysed by pyridoxamine 5'-phosphate oxidase: Veis_2564.
  L-Homoserine <=> O-Phospho-L-homoserine. ATP + L-Homoserine <=> ADP + O-Phospho-L-homoserine (R01771, EC 2.7.1.39). Catalysed by homoserine kinase type II: Veis_1843.
  O-Phospho-L-homoserine <=> L-Threonine. O-Phospho-L-homoserine + H2O <=> L-Threonine + Orthophosphate (R01466, EC 4.2.3.1). Catalysed by threonine synthase: Veis_2664.
  L-Threonine <=> Glycine. L-Threonine <=> Glycine + Acetaldehyde (R00751, EC 4.1.2.48). Catalysed by threonine aldolase: Veis_1686.
  L-Homoserine <=> L-Aspartate 4-semialdehyde. L-Homoserine + NAD+ <=> L-Aspartate 4-semialdehyde + NADH + H+ (R01773, EC 1.1.1.3). Catalysed by homoserine dehydrogenase: Veis_2663.
  L-Homoserine <=> L-Aspartate 4-semialdehyde. L-Homoserine + NADP+ <=> L-Aspartate 4-semialdehyde + NADPH + H+ (R01775, EC 1.1.1.3). Catalysed by homoserine dehydrogenase: Veis_2663.
  L-Homoserine <=> O-Succinyl-L-homoserine. Succinyl-CoA + L-Homoserine <=> CoA + O-Succinyl-L-homoserine (R01777, EC 2.3.1.46). Catalysed by homoserine O-acetyltransferase/O-succinyltransferase: Veis_0147.
  L-Rhamnose <=> L-Rhamnulose (R02437, EC 5.3.1.14). Catalysed by L-rhamnose isomerase / sugar isomerase: Veis_2116.
  (S)-Lactaldehyde <=> (S)-Lactate. (S)-Lactaldehyde + NAD+ + H2O <=> (S)-Lactate + NADH + H+ (R01446, EC 1.2.1.22). Catalysed by lactaldehyde dehydrogenase / glycolaldehyde dehydrogenase: Veis_4949.
  L-Rhamnonate <=> 2-Dehydro-3-deoxy-L-rhamnonate. L-Rhamnonate <=> 2-Dehydro-3-deoxy-L-rhamnonate + H2O (R03774, EC 4.2.1.90). Catalysed by L-rhamnonate dehydratase: Veis_0636.
  2-Dehydro-3-deoxy-L-rhamnonate <=> 2,4-Diketo-3-deoxy-L-fuconate. 2-Dehydro-3-deoxy-L-rhamnonate + NAD+ <=> 2,4-Diketo-3-deoxy-L-fuconate + NADH + H+ (R11339, EC 1.1.1.401). Catalysed by 2-dehydro-3-deoxy-L-rhamnonate dehydrogenase (NAD+): Veis_0638.
  2,4-Diketo-3-deoxy-L-fuconate <=> (S)-Lactate. 2,4-Diketo-3-deoxy-L-fuconate + H2O <=> (S)-Lactate + Pyruvate (R10691, EC 3.7.1.26). Catalysed by 2,4-didehydro-3-deoxy-L-rhamnonate hydrolase: Veis_1085.
  D-Mannonate <=> D-Fructuronate. D-Mannonate + NAD+ <=> D-Fructuronate + NADH + H+ (R02454, EC 1.1.1.57). Catalysed by fructuronate reductase: Veis_3560.
  epsilon-Caprolactone <=> 6-Hydroxyhexanoic acid. epsilon-Caprolactone + H2O <=> 6-Hydroxyhexanoic acid (R03751, EC 3.1.1.17). Catalysed by gluconolactonase: Veis_1531, Veis_3148.
  N-Succinyl-LL-2,6-diaminoheptanedioate <=> LL-2,6-Diaminoheptanedioate. N-Succinyl-LL-2,6-diaminoheptanedioate + H2O <=> Succinate + LL-2,6-Diaminoheptanedioate (R02734, EC 3.5.1.18). Catalysed by succinyl-diaminopimelate desuccinylase: Veis_0277, Veis_0720.
  LL-2,6-Diaminoheptanedioate <=> meso-2,6-Diaminoheptanedioate (R02735, EC 5.1.1.7). Catalysed by diaminopimelate epimerase: Veis_4553.
  meso-2,6-Diaminoheptanedioate <=> L-Lysine. meso-2,6-Diaminoheptanedioate <=> L-Lysine + CO2 (R00451, EC 4.1.1.20). Catalysed by diaminopimelate decarboxylase: Veis_4766.
  Vanillate <=> 3,4-Dihydroxybenzoate. Vanillate + Oxygen + NADH + H+ <=> 3,4-Dihydroxybenzoate + NAD+ + H2O + Formaldehyde (R05274, EC 1.14.13.82). Catalysed by vanillate monooxygenase: Veis_1368, Veis_1485; vanillate monooxygenase ferredoxin subunit: Veis_1367.
  L-Fuculose 1-phosphate <=> (S)-Lactaldehyde + Glycerone phosphate. L-Fuculose 1-phosphate <=> Glycerone phosphate + (S)-Lactaldehyde (R02262, EC 4.1.2.17). Catalysed by L-fuculose-phosphate aldolase: Veis_2019.
  2-Carboxy-2,5-dihydro-5-oxofuran-2-acetate <=> 3-Carboxy-cis,cis-muconate (R03307, EC 5.5.1.2). Catalysed by 3-carboxy-cis,cis-muconate cycloisomerase: Veis_4598.
  2-Carboxy-2,5-dihydro-5-oxofuran-2-acetate <=> 2-Oxo-2,3-dihydrofuran-5-acetate. 2-Carboxy-2,5-dihydro-5-oxofuran-2-acetate <=> 2-Oxo-2,3-dihydrofuran-5-acetate + CO2 (R03470, EC 4.1.1.44). Catalysed by 4-carboxymuconolactone decarboxylase: Veis_1856, Veis_2974.
  D-Allose 6-phosphate <=> D-Allulose 6-phosphate (R09030, EC 5.3.1.6). Catalysed by ribose 5-phosphate isomerase B: Veis_2042.
  Geranoyl-CoA <=> 3-(4-Methylpent-3-en-1-yl)pent-2-enedioyl-CoA. ATP + Geranoyl-CoA + HCO3- <=> ADP + Orthophosphate + 3-(4-Methylpent-3-en-1-yl)pent-2-enedioyl-CoA (R03494, EC 6.4.1.5). Catalysed by geranyl-CoA carboxylase alpha subunit: Veis_1895, Veis_2415, Veis_4187; geranyl-CoA carboxylase beta subunit: Veis_1897, Veis_2413, Veis_4183.
  3-(4-Methylpent-3-en-1-yl)pent-2-enedioyl-CoA <=> 3-Hydroxy-3-(4-methylpent-3-en-1-yl)glutaryl-CoA. 3-Hydroxy-3-(4-methylpent-3-en-1-yl)glutaryl-CoA <=> 3-(4-Methylpent-3-en-1-yl)pent-2-enedioyl-CoA + H2O (R03493, EC 4.2.1.57). Catalysed by isohexenylglutaconyl-CoA hydratase: Veis_2207, Veis_4192.
  3-Hydroxy-3-(4-methylpent-3-en-1-yl)glutaryl-CoA <=> 7-Methyl-3-oxo-6-octenoyl-CoA. 3-Hydroxy-3-(4-methylpent-3-en-1-yl)glutaryl-CoA <=> 7-Methyl-3-oxo-6-octenoyl-CoA + Acetate (R08090, EC 4.1.3.4). Catalysed by hydroxymethylglutaryl-CoA lyase: Veis_0293, Veis_0514, Veis_3235.
  7-Methyl-3-oxo-6-octenoyl-CoA <=> 5-Methylhex-4-enoyl-CoA + Acetyl-CoA. 7-Methyl-3-oxo-6-octenoyl-CoA + CoA <=> 5-Methylhex-4-enoyl-CoA + Acetyl-CoA (R08091, EC 2.3.1.16). Catalysed by acetyl-CoA acyltransferase: Veis_1791, Veis_4193, Veis_4960.
  (2E)-5-Methylhexa-2,4-dienoyl-CoA <=> 3-Hydroxy-5-methylhex-4-enoyl-CoA. (2E)-5-Methylhexa-2,4-dienoyl-CoA + H2O <=> 3-Hydroxy-5-methylhex-4-enoyl-CoA (R08093, EC 4.2.1.17). Catalysed by enoyl-CoA hydratase: Veis_0461; 3-hydroxyacyl-CoA dehydrogenase / enoyl-CoA hydratase / 3-hydroxybutyryl-CoA epimerase: Veis_4457.
  3-Hydroxy-5-methylhex-4-enoyl-CoA <=> 5-Methyl-3-oxo-4-hexenoyl-CoA. 3-Hydroxy-5-methylhex-4-enoyl-CoA + NAD+ <=> 5-Methyl-3-oxo-4-hexenoyl-CoA + NADH + H+ (R08094, EC 1.1.1.35). Catalysed by 3-hydroxyacyl-CoA dehydrogenase / enoyl-CoA hydratase / 3-hydroxybutyryl-CoA epimerase: Veis_4457.
  5-Methyl-3-oxo-4-hexenoyl-CoA <=> 3-Methylcrotonyl-CoA. 5-Methyl-3-oxo-4-hexenoyl-CoA + CoA <=> 3-Methylcrotonyl-CoA + Acetyl-CoA (R08095, EC 2.3.1.16). Catalysed by acetyl-CoA acyltransferase: Veis_1791, Veis_4193, Veis_4960.
  Chloranil <=> Tetrachlorohydroquinone. Tetrachlorohydroquinone + NAD+ <=> Chloranil + NADH + H+ (R11585, EC 1.1.1.404). Catalysed by tetrachlorobenzoquinone reductase: Veis_2771.
  2-Chloromaleylacetate <=> 2-Maleylacetate. 2-Chloromaleylacetate + NADH <=> 2-Maleylacetate + NAD+ + Cl- (R05355, EC 1.3.1.32). Catalysed by maleylacetate reductase: Veis_4611.
  2-Aminoethylphosphonate <=> Phosphonoacetaldehyde. 2-Aminoethylphosphonate + Pyruvate <=> Phosphonoacetaldehyde + L-Alanine (R04152, EC 2.6.1.37). Catalysed by 2-aminoethylphosphonate-pyruvate transaminase: Veis_0967.
  O-Phospho-L-serine <=> 3-Phosphonooxypyruvate. O-Phospho-L-serine + 2-Oxoglutarate <=> 3-Phosphonooxypyruvate + L-Glutamate (R04173, EC 2.6.1.52). Catalysed by phosphoserine aminotransferase: Veis_3120.
  2,3,4,5-Tetrahydrodipicolinate <=> (2S,4S)-4-Hydroxy-2,3,4,5-tetrahydrodipicolinate. 2,3,4,5-Tetrahydrodipicolinate + NAD+ + H2O <=> (2S,4S)-4-Hydroxy-2,3,4,5-tetrahydrodipicolinate + NADH + H+ (R04198, EC 1.17.1.8). Catalysed by 4-hydroxy-tetrahydrodipicolinate reductase: Veis_1070.
  2,3,4,5-Tetrahydrodipicolinate <=> (2S,4S)-4-Hydroxy-2,3,4,5-tetrahydrodipicolinate. 2,3,4,5-Tetrahydrodipicolinate + NADP+ + H2O <=> (2S,4S)-4-Hydroxy-2,3,4,5-tetrahydrodipicolinate + NADPH + H+ (R04199, EC 1.17.1.8). Catalysed by 4-hydroxy-tetrahydrodipicolinate reductase: Veis_1070.
  Protoanemonin <=> cis-Acetylacrylate. Protoanemonin + H2O <=> cis-Acetylacrylate (R05510, EC 3.1.1.45). Catalysed by carboxymethylenebutenolidase: Veis_1220.
  2-Hydroxy-2-hydropyrone-4,6-dicarboxylate <=> 2-Pyrone-4,6-dicarboxylate. 2-Hydroxy-2-hydropyrone-4,6-dicarboxylate + NAD+ <=> 2-Pyrone-4,6-dicarboxylate + NADH + H+ (R04278, EC 1.1.1.312). Catalysed by 2-hydroxy-4-carboxymuconate semialdehyde hemiacetal dehydrogenase: Veis_0171.
  2-Pyrone-4,6-dicarboxylate <=> (1E)-4-Oxobut-1-ene-1,2,4-tricarboxylate. 2-Pyrone-4,6-dicarboxylate + H2O <=> (1E)-4-Oxobut-1-ene-1,2,4-tricarboxylate (R04277, EC 3.1.1.57). Catalysed by 2-pyrone-4,6-dicarboxylate lactonase: Veis_0169, Veis_2408, Veis_3066.
  2-Hydroxy-2-hydropyrone-4,6-dicarboxylate <=> 2-Pyrone-4,6-dicarboxylate. 2-Hydroxy-2-hydropyrone-4,6-dicarboxylate + NADP+ <=> 2-Pyrone-4,6-dicarboxylate + NADPH + H+ (R04279, EC 1.1.1.312). Catalysed by 2-hydroxy-4-carboxymuconate semialdehyde hemiacetal dehydrogenase: Veis_0171.
  2-Bromomaleylacetate <=> 2-Maleylacetate. 2-Bromomaleylacetate + NADH + H+ <=> 2-Maleylacetate + NAD+ + Bromide (R07781, EC 1.3.1.32). Catalysed by maleylacetate reductase: Veis_4611.
  2,3,4,5-Tetrahydrodipicolinate <=> N-Succinyl-2-L-amino-6-oxoheptanedioate. Succinyl-CoA + 2,3,4,5-Tetrahydrodipicolinate + H2O <=> CoA + N-Succinyl-2-L-amino-6-oxoheptanedioate (R04365, EC 2.3.1.117). Catalysed by 2,3,4,5-tetrahydropyridine-2,6-dicarboxylate N-succinyltransferase: Veis_0275.
  N-Succinyl-LL-2,6-diaminoheptanedioate <=> N-Succinyl-2-L-amino-6-oxoheptanedioate. N-Succinyl-LL-2,6-diaminoheptanedioate + 2-Oxoglutarate <=> N-Succinyl-2-L-amino-6-oxoheptanedioate + L-Glutamate (R04475, EC 2.6.1.17). Catalysed by acetylornithine/N-succinyldiaminopimelate aminotransferase: Veis_1901; N-succinyldiaminopimelate aminotransferase: Veis_0274.
  4-Carboxy-4-hydroxy-2-oxoadipate <=> (1E,3E)-4-Hydroxybuta-1,3-diene-1,2,4-tricarboxylate. 4-Carboxy-4-hydroxy-2-oxoadipate <=> (1E)-4-Oxobut-1-ene-1,2,4-tricarboxylate + H2O (R04478, EC 4.2.1.83). Catalysed by 4-oxalmesaconate hydratase: Veis_0168.
  cis-4-Carboxymethylenebut-2-en-4-olide <=> 2-Maleylacetate. cis-4-Carboxymethylenebut-2-en-4-olide + H2O <=> 2-Maleylacetate (R03893, EC 3.1.1.45). Catalysed by carboxymethylenebutenolidase: Veis_1220.
  3-Sulfocatechol <=> 2-Hydroxymuconate. 3-Sulfocatechol + Oxygen + H2O <=> 2-Hydroxymuconate + Sulfite (R07795, EC 1.13.11.2). Catalysed by catechol 2,3-dioxygenase: Veis_2789.
  Ethanol <=> Acetaldehyde. Ethanol + 2 Ferricytochrome c <=> 2 Ferrocytochrome c + Acetaldehyde + 2 H+ (R05198, EC 1.1.2.8). Catalysed by alcohol dehydrogenase (cytochrome c): Veis_4951.
  1,2-Dichloroethane <=> 2-Chloroethanol. 1,2-Dichloroethane + H2O <=> 2-Chloroethanol + Hydrochloric acid (R05284, EC 3.8.1.5). Catalysed by haloalkane dehalogenase: Veis_2620.
  2-Chloroethanol <=> Chloroacetaldehyde. 2-Chloroethanol + 2 Ferricytochrome c <=> Chloroacetaldehyde + 2 Ferrocytochrome c + 2 H+ (R05285, EC 1.1.2.8). Catalysed by alcohol dehydrogenase (cytochrome c): Veis_4951.
  Chloroacetaldehyde <=> Chloroacetic acid. Chloroacetaldehyde + NAD+ + H2O <=> Chloroacetic acid + NADH + H+ (R05286, EC 1.2.1.3). Catalysed by aldehyde dehydrogenase (NAD+): Veis_2689, Veis_3004, Veis_3509, Veis_4500.
  Chloroacetic acid <=> Glycolate. Chloroacetic acid + H2O <=> Glycolate + Hydrochloric acid (R05287, EC 3.8.1.2). Catalysed by 2-haloacid dehalogenase: Veis_3206.
  2-Chloroethanol <=> Chloroacetaldehyde. 2-Chloroethanol + 2 Ferricytochrome cL <=> Chloroacetaldehyde + 2 Ferrocytochrome cL + 2 H+ (R09128, EC 1.1.2.7). Catalysed by methanol dehydrogenase (cytochrome c) subunit 1: Veis_1829; methanol dehydrogenase (cytochrome c) subunit 2: Veis_1826.
  trans-1,3-Dichloropropene <=> trans-3-Chloro-2-propene-1-ol. trans-1,3-Dichloropropene + H2O <=> trans-3-Chloro-2-propene-1-ol + Hydrochloric acid (R05367, EC 3.8.1.5). Catalysed by haloalkane dehalogenase: Veis_2620.
  trans-3-Chloro-2-propene-1-ol <=> trans-3-Chloroallyl aldehyde. trans-3-Chloro-2-propene-1-ol + NAD+ <=> trans-3-Chloroallyl aldehyde + NADH + H+ (R05233, EC 1.1.1.1). Catalysed by S-(hydroxymethyl)glutathione dehydrogenase / alcohol dehydrogenase: Veis_4025.
  trans-3-Chloroallyl aldehyde <=> trans-3-Chloroacrylic acid. trans-3-Chloroallyl aldehyde + H2O <=> trans-3-Chloroacrylic acid + 2 H+ (R05237, EC 1.2.1.3). Catalysed by aldehyde dehydrogenase (NAD+): Veis_2689, Veis_3004, Veis_3509, Veis_4500.
  cis-1,3-Dichloropropene <=> cis-3-Chloro-2-propene-1-ol. cis-1,3-Dichloropropene + H2O <=> cis-3-Chloro-2-propene-1-ol + Hydrochloric acid (R05368, EC 3.8.1.5). Catalysed by haloalkane dehalogenase: Veis_2620.
  cis-3-Chloro-2-propene-1-ol <=> cis-3-Chloroallyl aldehyde. cis-3-Chloro-2-propene-1-ol + NAD+ <=> cis-3-Chloroallyl aldehyde + NADH + H+ (R05234, EC 1.1.1.1). Catalysed by S-(hydroxymethyl)glutathione dehydrogenase / alcohol dehydrogenase: Veis_4025.
  cis-3-Chloroallyl aldehyde <=> cis-3-Chloroacrylic acid. cis-3-Chloroallyl aldehyde + H2O <=> cis-3-Chloroacrylic acid + 2 H+ (R05238, EC 1.2.1.3). Catalysed by aldehyde dehydrogenase (NAD+): Veis_2689, Veis_3004, Veis_3509, Veis_4500.
  4-Hydroxyphthalate <=> 3-Hydroxybenzoate. 4-Hydroxyphthalate <=> 3-Hydroxybenzoate + CO2 (R05375, EC 4.1.1.55). Catalysed by 4,5-dihydroxyphthalate decarboxylase: Veis_2927.
  1,3,4,6-Tetrachloro-1,4-cyclohexadiene <=> 2,4,5-Trichloro-2,5-cyclohexadiene-1-ol. 1,3,4,6-Tetrachloro-1,4-cyclohexadiene + H2O <=> 2,4,5-Trichloro-2,5-cyclohexadiene-1-ol + Hydrochloric acid (R05369, EC 3.8.1.5). Catalysed by haloalkane dehalogenase: Veis_2620.
  2,4,5-Trichloro-2,5-cyclohexadiene-1-ol <=> 2,5-Dichloro-2,5-cyclohexadiene-1,4-diol. 2,4,5-Trichloro-2,5-cyclohexadiene-1-ol + H2O <=> 2,5-Dichloro-2,5-cyclohexadiene-1,4-diol + Hydrochloric acid (R05370, EC 3.8.1.5). Catalysed by haloalkane dehalogenase: Veis_2620.
  3-Vinylcatechol <=> 2-Hydroxy-6-oxoocta-2,4,7-trienoate. 3-Vinylcatechol + Oxygen <=> 2-Hydroxy-6-oxoocta-2,4,7-trienoate (R05404, EC 1.13.11.2). Catalysed by catechol 2,3-dioxygenase: Veis_2789.
  2-Hydroxy-6-oxoocta-2,4,7-trienoate <=> 2-Hydroxy-2,4-pentadienoate + Acrylic acid. 2-Hydroxy-6-oxoocta-2,4,7-trienoate + H2O <=> 2-Hydroxy-2,4-pentadienoate + Acrylic acid (R05362, EC 3.7.1.9). Catalysed by 2-hydroxymuconate-semialdehyde hydrolase: Veis_2786.
  Benzoylacetyl-CoA <=> Benzoyl-CoA. Benzoylacetyl-CoA + CoA <=> Benzoyl-CoA + Acetyl-CoA (R05506, EC 2.3.1.16). Catalysed by acetyl-CoA acyltransferase: Veis_1791, Veis_4193, Veis_4960.
  3-(3-Hydroxyphenyl)propanoic acid <=> 3-(2,3-Dihydroxyphenyl)propanoate. 3-(3-Hydroxyphenyl)propanoic acid + Oxygen + NADH + H+ <=> 3-(2,3-Dihydroxyphenyl)propanoate + H2O + NAD+ (R06786, EC 1.14.13.127). Catalysed by 3-(3-hydroxy-phenyl)propionate hydroxylase: Veis_3422, Veis_3440, Veis_4632.
  Phenylpropanoate <=> cis-3-(Carboxy-ethyl)-3,5-cyclo-hexadiene-1,2-diol. Phenylpropanoate + Oxygen + NADH + H+ <=> cis-3-(Carboxy-ethyl)-3,5-cyclo-hexadiene-1,2-diol + NAD+ (R06782, EC 1.14.12.19). Catalysed by 3-phenylpropionate/trans-cinnamate dioxygenase ferredoxin reductase component: Veis_4603.
  4-Chlorocatechol <=> 5-Chloro-2-hydroxymuconic semialdehyde. 4-Chlorocatechol + Oxygen <=> 5-Chloro-2-hydroxymuconic semialdehyde (R05406, EC 1.13.11.2). Catalysed by catechol 2,3-dioxygenase: Veis_2789.
  Lactoyl-CoA <=> (S)-Lactate. Lactoyl-CoA + Acetate <=> (S)-Lactate + Acetyl-CoA (R05508, EC 2.8.3.1). Catalysed by propionate CoA-transferase: Veis_0883, Veis_3570.
  cis-2-Chloro-4-carboxymethylenebut-2-en-1,4-olide <=> 2-Chloromaleylacetate. cis-2-Chloro-4-carboxymethylenebut-2-en-1,4-olide + H2O <=> 2-Chloromaleylacetate (R05511, EC 3.1.1.45). Catalysed by carboxymethylenebutenolidase: Veis_1220.
  trans-4-Carboxymethylenebut-2-en-4-olide <=> 2-Maleylacetate. trans-4-Carboxymethylenebut-2-en-4-olide + H2O <=> 2-Maleylacetate (R06838, EC 3.1.1.45). Catalysed by carboxymethylenebutenolidase: Veis_1220.
  Urea-1-carboxylate <=> CO2. Urea-1-carboxylate + H2O <=> 2 CO2 + 2 Ammonia (R00005, EC 3.5.1.54). Catalysed by allophanate hydrolase: Veis_0832.
  Biuret <=> Urea-1-carboxylate. Biuret + H2O <=> Urea-1-carboxylate + Ammonia (R05563, EC 3.5.1.84). Catalysed by biuret amidohydrolase: Veis_0839, Veis_1649.
  D-Mannonate <=> 2-Dehydro-3-deoxy-D-gluconate. D-Mannonate <=> 2-Dehydro-3-deoxy-D-gluconate + H2O (R05606, EC 4.2.1.8). Catalysed by mannonate dehydratase: Veis_3561.
  2,5-Dichloro-carboxymethylenebut-2-en-4-olide <=> 2,5-Dichloro-4-oxohex-2-enedioate. 2,5-Dichloro-carboxymethylenebut-2-en-4-olide + H2O <=> 2,5-Dichloro-4-oxohex-2-enedioate (R06835, EC 3.1.1.45). Catalysed by carboxymethylenebutenolidase: Veis_1220.
  2,5-Dichloro-4-oxohex-2-enedioate <=> 2-Chloro-3-oxoadipate. 2,5-Dichloro-4-oxohex-2-enedioate + 2 NADH + 2 H+ <=> 2-Chloro-3-oxoadipate + Hydrochloric acid + 2 NAD+ (R06848, EC 1.3.1.32). Catalysed by maleylacetate reductase: Veis_4611.
  1-Hydroxymethylnaphthalene <=> 1-Naphthaldehyde. 1-Hydroxymethylnaphthalene + NAD+ <=> 1-Naphthaldehyde + NADH + H+ (R06917, EC 1.1.1.1). Catalysed by S-(hydroxymethyl)glutathione dehydrogenase / alcohol dehydrogenase: Veis_4025.
  (2-Naphthyl)methanol <=> 2-Naphthaldehyde. (2-Naphthyl)methanol + NAD+ <=> 2-Naphthaldehyde + NADH + H+ (R06927, EC 1.1.1.1). Catalysed by S-(hydroxymethyl)glutathione dehydrogenase / alcohol dehydrogenase: Veis_4025.
  2-Phenylacetamide <=> Phenylacetic acid. 2-Phenylacetamide + H2O <=> Phenylacetic acid + Ammonia (R02540, EC 3.5.1.4). Catalysed by amidase: Veis_0311, Veis_0353, Veis_2464, Veis_4905.
  Phenylacetonitrile <=> Phenylacetic acid. Phenylacetonitrile + 2 H2O <=> Phenylacetic acid + Ammonia (R07855, EC 3.5.5.1). Catalysed by nitrilase: Veis_4206.
  beta-1,2,3,4,5,6-Hexachlorocyclohexane <=> beta-2,3,4,5,6-Pentachlorocyclohexanol. beta-1,2,3,4,5,6-Hexachlorocyclohexane + H2O <=> beta-2,3,4,5,6-Pentachlorocyclohexanol + Hydrochloric acid (R07669, EC 3.8.1.5). Catalysed by haloalkane dehalogenase: Veis_2620.
  beta-2,3,4,5,6-Pentachlorocyclohexanol <=> beta-2,3,5,6-Tetrachloro-1,4-cyclohexanediol. beta-2,3,4,5,6-Pentachlorocyclohexanol + H2O <=> beta-2,3,5,6-Tetrachloro-1,4-cyclohexanediol + Hydrochloric acid (R07670, EC 3.8.1.5). Catalysed by haloalkane dehalogenase: Veis_2620.
  Benzonitrile <=> Benzoate. Benzonitrile + 2 H2O <=> Benzoate + Ammonia (R05591, EC 3.5.5.1). Catalysed by nitrilase: Veis_4206.
  Benzamide <=> Benzoate. Benzamide + H2O <=> Benzoate + Ammonia (R05590, EC 3.5.1.4). Catalysed by amidase: Veis_0311, Veis_0353, Veis_2464, Veis_4905.
  Links (R)-(+)-Citronellal and Citronellate. (R)-(+)-Citronellal + NAD+ + H2O <=> Citronellate + NADH + H+ (R08087, EC 1.2.1.-). Catalysed by citronellol/citronellal dehydrogenase: Veis_2211.
  Citronellyl-CoA <=> Geranoyl-CoA. Citronellyl-CoA + Acceptor <=> Geranoyl-CoA + Reduced acceptor (R08089, EC 1.3.99.-). Catalysed by citronellyl-CoA dehydrogenase: Veis_1896, Veis_2414, Veis_4186.
  Links (S)-(-)-Citronellal and Citronellate. (S)-(-)-Citronellal + NAD+ + H2O <=> Citronellate + NADH + H+ (R08096, EC 1.2.1.-). Catalysed by citronellol/citronellal dehydrogenase: Veis_2211.
  5-Fluoromuconolactone <=> 2-Maleylacetate. 5-Fluoromuconolactone + H2O <=> 2-Maleylacetate + Hydrofluoric acid (R08120, EC 3.1.1.45). Catalysed by carboxymethylenebutenolidase: Veis_1220.
  4-Fluoromuconolactone <=> 2-Maleylacetate. 4-Fluoromuconolactone + H2O <=> 2-Maleylacetate + Hydrofluoric acid (R08121, EC 3.1.1.45). Catalysed by carboxymethylenebutenolidase: Veis_1220.
  L-Fucose <=> L-Fucono-1,5-lactone. L-Fucose + NAD+ <=> L-Fucono-1,5-lactone + NADH + H+ (R08926, EC 1.1.1.122). Catalysed by D-threo-aldose 1-dehydrogenase: Veis_0846.
  L-Fuconate <=> 2-Dehydro-3-deoxy-L-fuconate. L-Fuconate <=> 2-Dehydro-3-deoxy-L-fuconate + H2O (R03688, EC 4.2.1.68). Catalysed by L-fuconate dehydratase: Veis_1084.
  2-Dehydro-3-deoxy-L-fuconate <=> 2,4-Diketo-3-deoxy-L-fuconate. 2-Dehydro-3-deoxy-L-fuconate + NAD+ <=> 2,4-Diketo-3-deoxy-L-fuconate + NADH + H+ (R10690, EC 1.1.1.434). Catalysed by 2-dehydro-3-deoxy-L-fuconate 4-dehydrogenase: Veis_1089.
  Ethanol <=> Acetaldehyde. Ethanol + 2 Ferricytochrome cL <=> Acetaldehyde + 2 Ferrocytochrome cL + 2 H+ (R09127, EC 1.1.2.7). Catalysed by methanol dehydrogenase (cytochrome c) subunit 1: Veis_1829; methanol dehydrogenase (cytochrome c) subunit 2: Veis_1826.
  2,3,5-Trichlorodienelactone <=> 2,3,5-Trichloromaleylacetate. 2,3,5-Trichlorodienelactone + H2O <=> 2,3,5-Trichloromaleylacetate (R09136, EC 3.1.1.45). Catalysed by carboxymethylenebutenolidase: Veis_1220.
  2,3,5-Trichloromaleylacetate <=> 2,4-Dichloro-3-oxoadipate. 2,3,5-Trichloromaleylacetate + 2 NADH + 2 H+ <=> 2,4-Dichloro-3-oxoadipate + 2 NAD+ + Hydrochloric acid (R09137, EC 1.3.1.32). Catalysed by maleylacetate reductase: Veis_4611.
  2,3,5-Trichloromaleylacetate <=> 2,4-Dichloro-3-oxoadipate. 2,3,5-Trichloromaleylacetate + 2 NADPH + 2 H+ <=> 2,4-Dichloro-3-oxoadipate + 2 NADP+ + Hydrochloric acid (R09138, EC 1.3.1.32). Catalysed by maleylacetate reductase: Veis_4611.
  3-Chloro-2-methyldienelactone <=> 3-Chloro-2-methylmaleylacetate. 3-Chloro-2-methyldienelactone + H2O <=> 3-Chloro-2-methylmaleylacetate (R09220, EC 3.1.1.45). Catalysed by carboxymethylenebutenolidase: Veis_1220.
  2-Chloro-5-methyl-cis-dienelactone <=> 2-Chloro-5-methylmaleylacetate. 2-Chloro-5-methyl-cis-dienelactone + H2O <=> 2-Chloro-5-methylmaleylacetate (R09222, EC 3.1.1.45). Catalysed by carboxymethylenebutenolidase: Veis_1220.
  2-Chloro-5-methylmaleylacetate <=> 5-Methylmaleylacetate. 2-Chloro-5-methylmaleylacetate + NADH + H+ <=> 5-Methylmaleylacetate + NAD+ + Hydrochloric acid (R09223, EC 1.3.1.32). Catalysed by maleylacetate reductase: Veis_4611.
  5-Methylmaleylacetate <=> 2-Methyl-3-oxoadipate. 5-Methylmaleylacetate + NADH + H+ <=> 2-Methyl-3-oxoadipate + NAD+ (R09224, EC 1.3.1.32). Catalysed by maleylacetate reductase: Veis_4611.
  Gallate <=> (1E)-4-Oxobut-1-ene-1,2,4-tricarboxylate. Gallate + Oxygen <=> (1E)-4-Oxobut-1-ene-1,2,4-tricarboxylate (R09565, EC 1.13.11.57). Catalysed by gallate dioxygenase: Veis_0170.
  1D-chiro-Inositol <=> 1-Keto-D-chiro-inositol. 1D-chiro-Inositol + NAD+ <=> 1-Keto-D-chiro-inositol + NADH + H+ (R09951, EC 1.1.1.369). Catalysed by myo-inositol 2-dehydrogenase / D-chiro-inositol 1-dehydrogenase: Veis_0056, Veis_1850.
  Links beta-Citronellol and (R)-(+)-Citronellal. beta-Citronellol + NAD+ <=> (R)-(+)-Citronellal + NADH + H+ (R10125, EC 1.1.1.-). Catalysed by citronellol/citronellal dehydrogenase: Veis_2211.
  Links (-)-Citronellol and (S)-(-)-Citronellal. (-)-Citronellol + NAD+ <=> (S)-(-)-Citronellal + NADH + H+ (R10126, EC 1.1.1.-). Catalysed by citronellol/citronellal dehydrogenase: Veis_2211.
  2,4-Dimethylphenol <=> 4-Hydroxy-3-methylbenzaldehyde. 2,4-Dimethylphenol + 4 Oxidized azurin + H2O <=> 4-Hydroxy-3-methylbenzaldehyde + 4 Reduced azurin + 4 H+ (R11194, EC 1.17.9.1). Catalysed by 4-cresol dehydrogenase (hydroxylating) flavoprotein subunit: Veis_0959.
  3,24-Dioxocholest-4-en-26-oyl-CoA <=> 3-Oxochol-4-en-24-oyl-CoA. 3,24-Dioxocholest-4-en-26-oyl-CoA + CoA <=> 3-Oxochol-4-en-24-oyl-CoA + Propanoyl-CoA (R13467, EC 2.3.1.16). Catalysed by acetyl-CoA acyltransferase: Veis_1791, Veis_4193, Veis_4960.
  3,22-Dioxochol-4-en-24-oyl-CoA <=> 3-Oxopregnene-20-carboxyl-CoA. 3,22-Dioxochol-4-en-24-oyl-CoA + CoA <=> 3-Oxopregnene-20-carboxyl-CoA + Acetyl-CoA (R13471, EC 2.3.1.16). Catalysed by acetyl-CoA acyltransferase: Veis_1791, Veis_4193, Veis_4960.
  (2E)-3-[(3aS,4S,5R,7aS)-5-Hydroxy-7a-methyl-1-oxooctahydro-1H-inden-4-yl]prop-2-enoyl-CoA <=> 3-[(3aS,4S,5R,7aS)-5-Hydroxy-7a-methyl-1-oxooctahydro-1H-inden-4-yl]-3-hydroxypropanoyl-CoA. (2E)-3-[(3aS,4S,5R,7aS)-5-Hydroxy-7a-methyl-1-oxooctahydro-1H-inden-4-yl]prop-2-enoyl-CoA + H2O <=> 3-[(3aS,4S,5R,7aS)-5-Hydroxy-7a-methyl-1-oxooctahydro-1H-inden-4-yl]-3-hydroxypropanoyl-CoA (R13477, EC 4.2.1.-). Catalysed by enoyl-CoA hydratase: Veis_0438.
  3-[(3aS,4S,5R,7aS)-5-Hydroxy-7a-methyl-1-oxooctahydro-1H-inden-4-yl]-3-oxopropanoyl-CoA <=> (3aS,4S,5R,7aS)-5-Hydroxy-7a-methyl-1-oxooctahydro-1H-indene-4-carboxyl-CoA + Acetyl-CoA. 3-[(3aS,4S,5R,7aS)-5-Hydroxy-7a-methyl-1-oxooctahydro-1H-inden-4-yl]-3-oxopropanoyl-CoA + CoA <=> (3aS,4S,5R,7aS)-5-Hydroxy-7a-methyl-1-oxooctahydro-1H-indene-4-carboxyl-CoA + Acetyl-CoA (R13479, EC 2.3.1.16). Catalysed by acetyl-CoA acyltransferase: Veis_1791, Veis_4193, Veis_4960.
  9-Carboxy-6-methyl-3,7-dioxononanoyl-CoA <=> 7-Carboxy-4-methyl-5-oxoheptanoyl-CoA. 9-Carboxy-6-methyl-3,7-dioxononanoyl-CoA + CoA <=> 7-Carboxy-4-methyl-5-oxoheptanoyl-CoA + Acetyl-CoA (R13483, EC 2.3.1.16). Catalysed by acetyl-CoA acyltransferase: Veis_1791, Veis_4193, Veis_4960.
  Guanidine <=> Carboxyguanidine. ATP + Guanidine + HCO3- <=> ADP + Orthophosphate + Carboxyguanidine (R13626, EC 6.3.4.26). Catalysed by urea/guanidine carboxylase: Veis_3792.
  Carboxyguanidine <=> Urea-1-carboxylate. Carboxyguanidine + H2O <=> Urea-1-carboxylate + Ammonia (R13628, EC 3.5.1.140). Catalysed by carboxyguanidine deiminase: Veis_3790; carboxyguanidine deiminase: Veis_3791.
  Triuret <=> 1-Carboxybiuret. Triuret + H2O <=> 1-Carboxybiuret + Ammonia (R13636, EC 3.5.2.-). Catalysed by triuret hydrolase: Veis_1649.

[Other genes on the map]
  Veis_0238: L-carnitine dehydratase/bile acid-inducible protein F [K01796; EC 5.1.99.4]
  Veis_0433: L-carnitine dehydratase/bile acid-inducible protein F [K01796; EC 5.1.99.4]
  Veis_0537: RbsD or FucU transport [K02431; EC 5.1.3.29]
  Veis_2378: ferredoxin, 2Fe-2S type, ISC system [K04755]
  Veis_4602: ferredoxin [K04755]
  Veis_1828: extracellular solute-binding protein, family 3 [K16254]
  Veis_1827: cytochrome c, class I [K16255]
  Veis_1823: hypothetical protein [K16256]
  Veis_4031: conserved hypothetical protein [K16256]
  Veis_1822: von Willebrand factor, type A [K16257]
  Veis_4030: von Willebrand factor, type A [K16257]
  Veis_1821: conserved hypothetical protein [K16258]
  Veis_4029: putative MxaK-like protein [K16258]
  Veis_1820: hypothetical protein [K16259]
  Veis_4028: putative MxaL-like protein [K16259]
  Veis_1819: MxaD protein, putative [K16260]
  Veis_2933: short-chain dehydrogenase/reductase SDR [K28225; EC 1.1.-.-]

[Modules complete in this genome]
  Pentose phosphate pathway, non-oxidative phase, fructose-6P => ribose-5P (M00007)
  Benzene degradation, benzene => catechol (M00548)
  Assimilatory nitrate reduction, nitrate => ammonia (M00531)
  Catechol meta-cleavage, catechol => acetyl-CoA / 4-methylcatechol => propanoyl-CoA (M00569)
  CAM (Crassulacean acid metabolism), dark (M00168)
  Phthalate degradation, phthalate => protocatechuate (M00623)
  Ectoine degradation, ectoine => aspartate (M00919)
  Methylcitrate cycle (M00982)
